Novobiocin biosynthesis in Rhodothermus marinus (strain ATCC 43812 / DSM 4252 / R-10)
Subsystem of Path2Models BMID000000140351, a genome-scale metabolic model of Rhodothermus marinus (strain ATCC 43812 / DSM 4252 / R-10). It holds 2 reactions and 4 genes.
The model assigns no subsystems; reactions are grouped by the KEGG pathway of their KEGG reaction, so a group may be only a fragment of its pathway. Arrows are two-way because the pipeline did not curate directions.

reaction | equation | compartment | EC | gene rule | PMID
MNXR32524_i: L-tyrosine:2-oxoglutarate aminotransferase | 2-oxoglutarate + L-tyrosine zwitterion <=> 3-(4-hydroxyphenyl)pyruvate + L-glutamate | intracellular | 2.6.1.1, 2.6.1.5, 2.6.1.57, 2.6.1.9 | Rmar_0257 or Rmar_0667 | -
MNXR4402_i: Prephenate:NAD+ oxidoreductase(decarboxylating) | prephenate + NAD(+) <=> NADH(2-) + CO(2) + 3-(4-hydroxyphenyl)pyruvate | intracellular | 1.3.1.12, 1.3.1.43, 1.3.1.52 | Rmar_1803 or MetaCyc_GJJ8_1836_MONOMER | -